KBase model GCF_001548075.1: Vitamin B6 metabolism
Organism: Rhodovulum sulfidophilum
11 reactions and 8 genes.
The model file names no subsystems; reactions are grouped by the subsystem or pathway that their identifiers have in BiGG, VMH, KEGG or MetaCyc, so a group may be only a fragment of its pathway.

- 1-deoxy-D-xylulose5-phosphate + 3-Amino-2-oxopropyl phosphate → 2 H2O + Phosphate + H+ + Pyridoxine phosphate in the cytosol. pyridoxine 5'-phosphate synthase (EC 2.6.99.2), encoded by NHU_RS18170.
- ATP + Pyridoxol ⇌ ADP + H+ + Pyridoxine phosphate in the cytosol. ATP:pyridoxine 5'-phosphotransferase (EC 2.7.1.-, 2.7.1.35), encoded by NHU_RS06820 and NHU_RS02510.
- O2 + Pyridoxine phosphate → Pyridoxal phosphate + H2O2 in the cytosol. Pyridoxine 5-phosphate:oxygen oxidoreductase (deaminating) (EC 1.4.3.5), encoded by NHU_RS12645.
- ATP + Pyridoxal ⇌ ADP + Pyridoxal phosphate + H+ in the cytosol. ATP:pyridoxal 5'-phosphotransferase (EC 2.7.1.35), encoded by NHU_RS06820 and NHU_RS02510.
- H2O + NAD + D-Erythrose4-phosphate → NADH + 2 H+ + 4-Phosphoerythronate in the cytosol. D-erythrose 4-phosphate:NAD+ oxidoreductase (EC 1.2.1.72), encoded by NHU_RS06530.
- NAD + 4-(Phosphonooxy)-threonine ⇌ NADH + H+ + 2-Amino-3-oxo-4-phosphonooxybutyrate in the cytosol. NAD-dependent threonine 4-phosphate dehydrogenase (EC 1.1.1.262), encoded by NHU_RS12770.
- H2O + 4-(Phosphonooxy)-threonine → Phosphate + 4-Hydroxy-L-threonine in the cytosol. O-Phospho-4-hydroxy-L-threonine phospho-lyase (adding water) (EC 4.2.3.1), encoded by NHU_RS08450.
- ATP + PM ⇌ ADP + H+ + Pyridoxamine phosphate in the cytosol. ATP:pyridoxal 5'-phosphotransferase (EC 2.7.1.35), encoded by NHU_RS06820 and NHU_RS02510.
- H2O + O2 + Pyridoxamine phosphate → NH3 + Pyridoxal phosphate + H2O2 in the cytosol. Pyridoxamine-5'-phosphate:oxygen oxidoreductase (deaminating) (EC 1.4.3.5), encoded by NHU_RS12645.
- 2-Oxoglutarate + 4-(Phosphonooxy)-threonine ⇌ L-Glutamate + 2-Oxo-3-hydroxy-4-phosphobutanoate in the cytosol. O-Phospho-4-hydroxy-L-threonine:2-oxoglutarate aminotransferase (EC 2.6.1.52), encoded by NHU_RS18095.
- L-Glutamine + Glyceraldehyde3-phosphate + D-Ribulose5-phosphate → 3 H2O + Phosphate + Pyridoxal phosphate + L-Glutamate + H+ in the cytosol. Pyridoxal 5-phosphate synthase, no gene assigned.

Genes: NHU_RS18170, NHU_RS06530, NHU_RS12645, NHU_RS12770, NHU_RS06820, NHU_RS02510, NHU_RS08450, NHU_RS18095